modelKMX_Amylase (edkerk/pcSecYeastSpecies): Reactions with no subsystem (part 68 of 106)
Organism: an organism or community that the file does not name
17128 reactions and 738 genes.

14882. r_KLMA_10735_peptide_translation
   437 ATP + 874 H2O + 437 GTP + 13 Val-tRNA(Val) + 19 Ile-tRNA(Ile) + 25 Leu-tRNA(Leu) + 6 Met-tRNA(Met) + 5 Cys-tRNA(Cys) + 3 His-tRNA(His) + 8 Tyr-tRNA(Tyr) + 10 Ala-tRNA(Ala) + 5 Asn-tRNA(Asn) + 7 Gln-tRNA(Gln) + 17 Gly-tRNA(Gly) + 13 Lys-tRNA(Lys) + 11 Phe-tRNA(Phe) + 10 Pro-tRNA(Pro) + 11 Ser-tRNA(Ser) + 12 Thr-tRNA(Thr) + 16 Asp-tRNA(Asp) + 14 s_0428 + 13 s_0748 -> 874 H+ + 437 ADP + 874 phosphate + 437 GDP + 13 tRNA(Val), cytoplasmic + 19 tRNA(Ile), cytoplasmic + 25 tRNA(Leu), cytoplasmic + 6 tRNA(Met), cytoplasmic + 5 tRNA(Cys), cytoplasmic + 3 tRNA(His), cytoplasmic + 8 tRNA(Tyr), cytoplasmic + 10 tRNA(Ala), cytoplasmic + 5 tRNA(Asn), cytoplasmic + 7 tRNA(Gln), cytoplasmic + 17 tRNA(Gly), cytoplasmic + 13 tRNA(Lys), cytoplasmic + 11 tRNA(Phe), cytoplasmic + 10 tRNA(Pro), cytoplasmic + 11 tRNA(Ser), cytoplasmic + 12 tRNA(Thr), cytoplasmic + 16 tRNA(Asp), cytoplasmic + KLMA 10735 peptide + 14 s_1583 + 13 s_1591  (cytoplasm)

14883. r_KLMA_10739_peptide_translation
   863 ATP + 1726 H2O + 863 GTP + 28 Val-tRNA(Val) + 17 Ile-tRNA(Ile) + 27 Leu-tRNA(Leu) + 12 Trp-tRNA(Trp) + 13 Met-tRNA(Met) + 8 Cys-tRNA(Cys) + 11 His-tRNA(His) + 24 Tyr-tRNA(Tyr) + 28 Ala-tRNA(Ala) + 19 Asn-tRNA(Asn) + 12 Gln-tRNA(Gln) + 21 Gly-tRNA(Gly) + 33 Lys-tRNA(Lys) + 32 Phe-tRNA(Phe) + 27 Pro-tRNA(Pro) + 27 Ser-tRNA(Ser) + 19 Thr-tRNA(Thr) + 24 Asp-tRNA(Asp) + 19 s_0428 + 30 s_0748 -> 1726 H+ + 863 ADP + 1726 phosphate + 863 GDP + 28 tRNA(Val), cytoplasmic + 17 tRNA(Ile), cytoplasmic + 27 tRNA(Leu), cytoplasmic + 12 tRNA(Trp), cytoplasmic + 13 tRNA(Met), cytoplasmic + 8 tRNA(Cys), cytoplasmic + 11 tRNA(His), cytoplasmic + 24 tRNA(Tyr), cytoplasmic + 28 tRNA(Ala), cytoplasmic + 19 tRNA(Asn), cytoplasmic + 12 tRNA(Gln), cytoplasmic + 21 tRNA(Gly), cytoplasmic + 33 tRNA(Lys), cytoplasmic + 32 tRNA(Phe), cytoplasmic + 27 tRNA(Pro), cytoplasmic + 27 tRNA(Ser), cytoplasmic + 19 tRNA(Thr), cytoplasmic + 24 tRNA(Asp), cytoplasmic + KLMA 10739 peptide + 19 s_1583 + 30 s_1591  (cytoplasm)

14884. r_KLMA_10741_peptide_translation
   663 ATP + 1326 H2O + 663 GTP + 23 Val-tRNA(Val) + 24 Ile-tRNA(Ile) + 37 Leu-tRNA(Leu) + 3 Trp-tRNA(Trp) + 6 Met-tRNA(Met) + 8 Cys-tRNA(Cys) + 15 His-tRNA(His) + 14 Tyr-tRNA(Tyr) + 7 Ala-tRNA(Ala) + 20 Asn-tRNA(Asn) + 13 Gln-tRNA(Gln) + 22 Gly-tRNA(Gly) + 26 Lys-tRNA(Lys) + 17 Phe-tRNA(Phe) + 13 Pro-tRNA(Pro) + 21 Ser-tRNA(Ser) + 15 Thr-tRNA(Thr) + 20 Asp-tRNA(Asp) + 10 s_0428 + 17 s_0748 -> 1326 H+ + 663 ADP + 1326 phosphate + 663 GDP + 23 tRNA(Val), cytoplasmic + 24 tRNA(Ile), cytoplasmic + 37 tRNA(Leu), cytoplasmic + 3 tRNA(Trp), cytoplasmic + 6 tRNA(Met), cytoplasmic + 8 tRNA(Cys), cytoplasmic + 15 tRNA(His), cytoplasmic + 14 tRNA(Tyr), cytoplasmic + 7 tRNA(Ala), cytoplasmic + 20 tRNA(Asn), cytoplasmic + 13 tRNA(Gln), cytoplasmic + 22 tRNA(Gly), cytoplasmic + 26 tRNA(Lys), cytoplasmic + 17 tRNA(Phe), cytoplasmic + 13 tRNA(Pro), cytoplasmic + 21 tRNA(Ser), cytoplasmic + 15 tRNA(Thr), cytoplasmic + 20 tRNA(Asp), cytoplasmic + KLMA 10741 peptide + 10 s_1583 + 17 s_1591  (cytoplasm)

14885. r_KLMA_10742_peptide_translation
   1017 ATP + 2034 H2O + 1017 GTP + 39 Val-tRNA(Val) + 42 Ile-tRNA(Ile) + 37 Leu-tRNA(Leu) + 4 Trp-tRNA(Trp) + 7 Met-tRNA(Met) + 3 Cys-tRNA(Cys) + 3 His-tRNA(His) + 17 Tyr-tRNA(Tyr) + 49 Ala-tRNA(Ala) + 28 Asn-tRNA(Asn) + 14 Gln-tRNA(Gln) + 43 Gly-tRNA(Gly) + 37 Lys-tRNA(Lys) + 22 Phe-tRNA(Phe) + 21 Pro-tRNA(Pro) + 33 Ser-tRNA(Ser) + 31 Thr-tRNA(Thr) + 23 Asp-tRNA(Asp) + 17 s_0428 + 38 s_0748 -> 2034 H+ + 1017 ADP + 2034 phosphate + 1017 GDP + 39 tRNA(Val), cytoplasmic + 42 tRNA(Ile), cytoplasmic + 37 tRNA(Leu), cytoplasmic + 4 tRNA(Trp), cytoplasmic + 7 tRNA(Met), cytoplasmic + 3 tRNA(Cys), cytoplasmic + 3 tRNA(His), cytoplasmic + 17 tRNA(Tyr), cytoplasmic + 49 tRNA(Ala), cytoplasmic + 28 tRNA(Asn), cytoplasmic + 14 tRNA(Gln), cytoplasmic + 43 tRNA(Gly), cytoplasmic + 37 tRNA(Lys), cytoplasmic + 22 tRNA(Phe), cytoplasmic + 21 tRNA(Pro), cytoplasmic + 33 tRNA(Ser), cytoplasmic + 31 tRNA(Thr), cytoplasmic + 23 tRNA(Asp), cytoplasmic + KLMA 10742 peptide + 17 s_1583 + 38 s_1591  (cytoplasm)

14886. r_KLMA_10747_peptide_translation
   713 ATP + 1426 H2O + 713 GTP + 23 Val-tRNA(Val) + 16 Ile-tRNA(Ile) + 44 Leu-tRNA(Leu) + 4 Trp-tRNA(Trp) + 5 Met-tRNA(Met) + 10 Cys-tRNA(Cys) + 8 His-tRNA(His) + 15 Tyr-tRNA(Tyr) + 23 Ala-tRNA(Ala) + 18 Asn-tRNA(Asn) + 13 Gln-tRNA(Gln) + 16 Gly-tRNA(Gly) + 26 Lys-tRNA(Lys) + 16 Phe-tRNA(Phe) + 16 Pro-tRNA(Pro) + 25 Ser-tRNA(Ser) + 15 Thr-tRNA(Thr) + 19 Asp-tRNA(Asp) + 11 s_0428 + 33 s_0748 -> 1426 H+ + 713 ADP + 1426 phosphate + 713 GDP + 23 tRNA(Val), cytoplasmic + 16 tRNA(Ile), cytoplasmic + 44 tRNA(Leu), cytoplasmic + 4 tRNA(Trp), cytoplasmic + 5 tRNA(Met), cytoplasmic + 10 tRNA(Cys), cytoplasmic + 8 tRNA(His), cytoplasmic + 15 tRNA(Tyr), cytoplasmic + 23 tRNA(Ala), cytoplasmic + 18 tRNA(Asn), cytoplasmic + 13 tRNA(Gln), cytoplasmic + 16 tRNA(Gly), cytoplasmic + 26 tRNA(Lys), cytoplasmic + 16 tRNA(Phe), cytoplasmic + 16 tRNA(Pro), cytoplasmic + 25 tRNA(Ser), cytoplasmic + 15 tRNA(Thr), cytoplasmic + 19 tRNA(Asp), cytoplasmic + KLMA 10747 peptide + 11 s_1583 + 33 s_1591  (cytoplasm)

14887. r_KLMA_10752_peptide_translation
   625 ATP + 1250 H2O + 625 GTP + 15 Val-tRNA(Val) + 27 Ile-tRNA(Ile) + 39 Leu-tRNA(Leu) + 2 Trp-tRNA(Trp) + 6 Met-tRNA(Met) + 2 Cys-tRNA(Cys) + 6 His-tRNA(His) + 13 Tyr-tRNA(Tyr) + 22 Ala-tRNA(Ala) + 14 Asn-tRNA(Asn) + 12 Gln-tRNA(Gln) + 15 Gly-tRNA(Gly) + 24 Lys-tRNA(Lys) + 12 Phe-tRNA(Phe) + 10 Pro-tRNA(Pro) + 23 Ser-tRNA(Ser) + 14 Thr-tRNA(Thr) + 24 Asp-tRNA(Asp) + 11 s_0428 + 21 s_0748 -> 1250 H+ + 625 ADP + 1250 phosphate + 625 GDP + 15 tRNA(Val), cytoplasmic + 27 tRNA(Ile), cytoplasmic + 39 tRNA(Leu), cytoplasmic + 2 tRNA(Trp), cytoplasmic + 6 tRNA(Met), cytoplasmic + 2 tRNA(Cys), cytoplasmic + 6 tRNA(His), cytoplasmic + 13 tRNA(Tyr), cytoplasmic + 22 tRNA(Ala), cytoplasmic + 14 tRNA(Asn), cytoplasmic + 12 tRNA(Gln), cytoplasmic + 15 tRNA(Gly), cytoplasmic + 24 tRNA(Lys), cytoplasmic + 12 tRNA(Phe), cytoplasmic + 10 tRNA(Pro), cytoplasmic + 23 tRNA(Ser), cytoplasmic + 14 tRNA(Thr), cytoplasmic + 24 tRNA(Asp), cytoplasmic + KLMA 10752 peptide + 11 s_1583 + 21 s_1591  (cytoplasm)

14888. r_KLMA_10762_peptide_translation
   547 ATP + 1094 H2O + 547 GTP + 16 Val-tRNA(Val) + 30 Ile-tRNA(Ile) + 39 Leu-tRNA(Leu) + 8 Trp-tRNA(Trp) + 7 Met-tRNA(Met) + 5 Cys-tRNA(Cys) + 9 His-tRNA(His) + 16 Tyr-tRNA(Tyr) + 8 Ala-tRNA(Ala) + 9 Asn-tRNA(Asn) + 11 Gln-tRNA(Gln) + 6 Gly-tRNA(Gly) + 14 Lys-tRNA(Lys) + 15 Phe-tRNA(Phe) + 14 Pro-tRNA(Pro) + 27 Ser-tRNA(Ser) + 20 Thr-tRNA(Thr) + 6 Asp-tRNA(Asp) + 8 s_0428 + 5 s_0748 -> 1094 H+ + 547 ADP + 1094 phosphate + 547 GDP + 16 tRNA(Val), cytoplasmic + 30 tRNA(Ile), cytoplasmic + 39 tRNA(Leu), cytoplasmic + 8 tRNA(Trp), cytoplasmic + 7 tRNA(Met), cytoplasmic + 5 tRNA(Cys), cytoplasmic + 9 tRNA(His), cytoplasmic + 16 tRNA(Tyr), cytoplasmic + 8 tRNA(Ala), cytoplasmic + 9 tRNA(Asn), cytoplasmic + 11 tRNA(Gln), cytoplasmic + 6 tRNA(Gly), cytoplasmic + 14 tRNA(Lys), cytoplasmic + 15 tRNA(Phe), cytoplasmic + 14 tRNA(Pro), cytoplasmic + 27 tRNA(Ser), cytoplasmic + 20 tRNA(Thr), cytoplasmic + 6 tRNA(Asp), cytoplasmic + KLMA 10762 peptide + 8 s_1583 + 5 s_1591  (cytoplasm)

14889. r_KLMA_10763_peptide_translation
   1113 ATP + 2226 H2O + 1113 GTP + 35 Val-tRNA(Val) + 32 Ile-tRNA(Ile) + 48 Leu-tRNA(Leu) + 9 Trp-tRNA(Trp) + 11 Met-tRNA(Met) + 19 His-tRNA(His) + 14 Tyr-tRNA(Tyr) + 47 Ala-tRNA(Ala) + 34 Asn-tRNA(Asn) + 15 Gln-tRNA(Gln) + 39 Gly-tRNA(Gly) + 43 Lys-tRNA(Lys) + 37 Phe-tRNA(Phe) + 15 Pro-tRNA(Pro) + 43 Ser-tRNA(Ser) + 39 Thr-tRNA(Thr) + 27 Asp-tRNA(Asp) + 10 s_0428 + 39 s_0748 -> 2226 H+ + 1113 ADP + 2226 phosphate + 1113 GDP + 35 tRNA(Val), cytoplasmic + 32 tRNA(Ile), cytoplasmic + 48 tRNA(Leu), cytoplasmic + 9 tRNA(Trp), cytoplasmic + 11 tRNA(Met), cytoplasmic + 19 tRNA(His), cytoplasmic + 14 tRNA(Tyr), cytoplasmic + 47 tRNA(Ala), cytoplasmic + 34 tRNA(Asn), cytoplasmic + 15 tRNA(Gln), cytoplasmic + 39 tRNA(Gly), cytoplasmic + 43 tRNA(Lys), cytoplasmic + 37 tRNA(Phe), cytoplasmic + 15 tRNA(Pro), cytoplasmic + 43 tRNA(Ser), cytoplasmic + 39 tRNA(Thr), cytoplasmic + 27 tRNA(Asp), cytoplasmic + KLMA 10763 peptide + 10 s_1583 + 39 s_1591  (cytoplasm)

14890. r_KLMA_10771_peptide_translation
   789 ATP + 1578 H2O + 789 GTP + 35 Val-tRNA(Val) + 33 Ile-tRNA(Ile) + 31 Leu-tRNA(Leu) + Trp-tRNA(Trp) + 7 Met-tRNA(Met) + 8 Cys-tRNA(Cys) + 11 His-tRNA(His) + 11 Tyr-tRNA(Tyr) + 29 Ala-tRNA(Ala) + 23 Asn-tRNA(Asn) + 8 Gln-tRNA(Gln) + 25 Gly-tRNA(Gly) + 27 Lys-tRNA(Lys) + 16 Phe-tRNA(Phe) + 10 Pro-tRNA(Pro) + 31 Ser-tRNA(Ser) + 17 Thr-tRNA(Thr) + 28 Asp-tRNA(Asp) + 18 s_0428 + 25 s_0748 -> 1578 H+ + 789 ADP + 1578 phosphate + 789 GDP + 35 tRNA(Val), cytoplasmic + 33 tRNA(Ile), cytoplasmic + 31 tRNA(Leu), cytoplasmic + tRNA(Trp), cytoplasmic + 7 tRNA(Met), cytoplasmic + 8 tRNA(Cys), cytoplasmic + 11 tRNA(His), cytoplasmic + 11 tRNA(Tyr), cytoplasmic + 29 tRNA(Ala), cytoplasmic + 23 tRNA(Asn), cytoplasmic + 8 tRNA(Gln), cytoplasmic + 25 tRNA(Gly), cytoplasmic + 27 tRNA(Lys), cytoplasmic + 16 tRNA(Phe), cytoplasmic + 10 tRNA(Pro), cytoplasmic + 31 tRNA(Ser), cytoplasmic + 17 tRNA(Thr), cytoplasmic + 28 tRNA(Asp), cytoplasmic + KLMA 10771 peptide + 18 s_1583 + 25 s_1591  (cytoplasm)

14891. r_KLMA_10772_peptide_translation
   3859 ATP + 7718 H2O + 3859 GTP + 126 Val-tRNA(Val) + 113 Ile-tRNA(Ile) + 251 Leu-tRNA(Leu) + 18 Trp-tRNA(Trp) + 42 Met-tRNA(Met) + 19 Cys-tRNA(Cys) + 43 His-tRNA(His) + 46 Tyr-tRNA(Tyr) + 110 Ala-tRNA(Ala) + 121 Asn-tRNA(Asn) + 91 Gln-tRNA(Gln) + 78 Gly-tRNA(Gly) + 140 Lys-tRNA(Lys) + 62 Phe-tRNA(Phe) + 80 Pro-tRNA(Pro) + 162 Ser-tRNA(Ser) + 108 Thr-tRNA(Thr) + 117 Asp-tRNA(Asp) + 74 s_0428 + 128 s_0748 -> 7718 H+ + 3859 ADP + 7718 phosphate + 3859 GDP + 126 tRNA(Val), cytoplasmic + 113 tRNA(Ile), cytoplasmic + 251 tRNA(Leu), cytoplasmic + 18 tRNA(Trp), cytoplasmic + 42 tRNA(Met), cytoplasmic + 19 tRNA(Cys), cytoplasmic + 43 tRNA(His), cytoplasmic + 46 tRNA(Tyr), cytoplasmic + 110 tRNA(Ala), cytoplasmic + 121 tRNA(Asn), cytoplasmic + 91 tRNA(Gln), cytoplasmic + 78 tRNA(Gly), cytoplasmic + 140 tRNA(Lys), cytoplasmic + 62 tRNA(Phe), cytoplasmic + 80 tRNA(Pro), cytoplasmic + 162 tRNA(Ser), cytoplasmic + 108 tRNA(Thr), cytoplasmic + 117 tRNA(Asp), cytoplasmic + KLMA 10772 peptide + 74 s_1583 + 128 s_1591  (cytoplasm)

14892. r_KLMA_10781_peptide_translation
   775 ATP + 1550 H2O + 775 GTP + 20 Val-tRNA(Val) + 34 Ile-tRNA(Ile) + 41 Leu-tRNA(Leu) + 5 Trp-tRNA(Trp) + 9 Met-tRNA(Met) + 8 Cys-tRNA(Cys) + 12 His-tRNA(His) + 12 Tyr-tRNA(Tyr) + 28 Ala-tRNA(Ala) + 22 Asn-tRNA(Asn) + 13 Gln-tRNA(Gln) + 18 Gly-tRNA(Gly) + 20 Lys-tRNA(Lys) + 17 Phe-tRNA(Phe) + 14 Pro-tRNA(Pro) + 30 Ser-tRNA(Ser) + 21 Thr-tRNA(Thr) + 21 Asp-tRNA(Asp) + 16 s_0428 + 26 s_0748 -> 1550 H+ + 775 ADP + 1550 phosphate + 775 GDP + 20 tRNA(Val), cytoplasmic + 34 tRNA(Ile), cytoplasmic + 41 tRNA(Leu), cytoplasmic + 5 tRNA(Trp), cytoplasmic + 9 tRNA(Met), cytoplasmic + 8 tRNA(Cys), cytoplasmic + 12 tRNA(His), cytoplasmic + 12 tRNA(Tyr), cytoplasmic + 28 tRNA(Ala), cytoplasmic + 22 tRNA(Asn), cytoplasmic + 13 tRNA(Gln), cytoplasmic + 18 tRNA(Gly), cytoplasmic + 20 tRNA(Lys), cytoplasmic + 17 tRNA(Phe), cytoplasmic + 14 tRNA(Pro), cytoplasmic + 30 tRNA(Ser), cytoplasmic + 21 tRNA(Thr), cytoplasmic + 21 tRNA(Asp), cytoplasmic + KLMA 10781 peptide + 16 s_1583 + 26 s_1591  (cytoplasm)

14893. r_KLMA_10782_peptide_translation
   637 ATP + 1274 H2O + 637 GTP + 14 Val-tRNA(Val) + 26 Ile-tRNA(Ile) + 40 Leu-tRNA(Leu) + 12 Trp-tRNA(Trp) + 8 Met-tRNA(Met) + 5 Cys-tRNA(Cys) + 7 His-tRNA(His) + 18 Tyr-tRNA(Tyr) + 15 Ala-tRNA(Ala) + 8 Asn-tRNA(Asn) + 8 Gln-tRNA(Gln) + 23 Gly-tRNA(Gly) + 15 Lys-tRNA(Lys) + 28 Phe-tRNA(Phe) + 13 Pro-tRNA(Pro) + 21 Ser-tRNA(Ser) + 20 Thr-tRNA(Thr) + 10 Asp-tRNA(Asp) + 11 s_0428 + 16 s_0748 -> 1274 H+ + 637 ADP + 1274 phosphate + 637 GDP + 14 tRNA(Val), cytoplasmic + 26 tRNA(Ile), cytoplasmic + 40 tRNA(Leu), cytoplasmic + 12 tRNA(Trp), cytoplasmic + 8 tRNA(Met), cytoplasmic + 5 tRNA(Cys), cytoplasmic + 7 tRNA(His), cytoplasmic + 18 tRNA(Tyr), cytoplasmic + 15 tRNA(Ala), cytoplasmic + 8 tRNA(Asn), cytoplasmic + 8 tRNA(Gln), cytoplasmic + 23 tRNA(Gly), cytoplasmic + 15 tRNA(Lys), cytoplasmic + 28 tRNA(Phe), cytoplasmic + 13 tRNA(Pro), cytoplasmic + 21 tRNA(Ser), cytoplasmic + 20 tRNA(Thr), cytoplasmic + 10 tRNA(Asp), cytoplasmic + KLMA 10782 peptide + 11 s_1583 + 16 s_1591  (cytoplasm)

14894. r_KLMA_10783_peptide_translation
   563 ATP + 1126 H2O + 563 GTP + 32 Val-tRNA(Val) + 13 Ile-tRNA(Ile) + 15 Leu-tRNA(Leu) + 5 Trp-tRNA(Trp) + 7 Met-tRNA(Met) + 4 Cys-tRNA(Cys) + 5 His-tRNA(His) + 13 Tyr-tRNA(Tyr) + 28 Ala-tRNA(Ala) + 14 Asn-tRNA(Asn) + 10 Gln-tRNA(Gln) + 22 Gly-tRNA(Gly) + 21 Lys-tRNA(Lys) + 12 Phe-tRNA(Phe) + 13 Pro-tRNA(Pro) + 18 Ser-tRNA(Ser) + 19 Thr-tRNA(Thr) + 10 Asp-tRNA(Asp) + 4 s_0428 + 16 s_0748 -> 1126 H+ + 563 ADP + 1126 phosphate + 563 GDP + 32 tRNA(Val), cytoplasmic + 13 tRNA(Ile), cytoplasmic + 15 tRNA(Leu), cytoplasmic + 5 tRNA(Trp), cytoplasmic + 7 tRNA(Met), cytoplasmic + 4 tRNA(Cys), cytoplasmic + 5 tRNA(His), cytoplasmic + 13 tRNA(Tyr), cytoplasmic + 28 tRNA(Ala), cytoplasmic + 14 tRNA(Asn), cytoplasmic + 10 tRNA(Gln), cytoplasmic + 22 tRNA(Gly), cytoplasmic + 21 tRNA(Lys), cytoplasmic + 12 tRNA(Phe), cytoplasmic + 13 tRNA(Pro), cytoplasmic + 18 tRNA(Ser), cytoplasmic + 19 tRNA(Thr), cytoplasmic + 10 tRNA(Asp), cytoplasmic + KLMA 10783 peptide + 4 s_1583 + 16 s_1591  (cytoplasm)

14895. r_KLMA_10787_peptide_translation
   941 ATP + 1882 H2O + 941 GTP + 43 Val-tRNA(Val) + 30 Ile-tRNA(Ile) + 32 Leu-tRNA(Leu) + 4 Trp-tRNA(Trp) + 9 Met-tRNA(Met) + 5 Cys-tRNA(Cys) + 10 His-tRNA(His) + 20 Tyr-tRNA(Tyr) + 32 Ala-tRNA(Ala) + 25 Asn-tRNA(Asn) + 10 Gln-tRNA(Gln) + 46 Gly-tRNA(Gly) + 41 Lys-tRNA(Lys) + 18 Phe-tRNA(Phe) + 13 Pro-tRNA(Pro) + 27 Ser-tRNA(Ser) + 30 Thr-tRNA(Thr) + 24 Asp-tRNA(Asp) + 15 s_0428 + 36 s_0748 -> 1882 H+ + 941 ADP + 1882 phosphate + 941 GDP + 43 tRNA(Val), cytoplasmic + 30 tRNA(Ile), cytoplasmic + 32 tRNA(Leu), cytoplasmic + 4 tRNA(Trp), cytoplasmic + 9 tRNA(Met), cytoplasmic + 5 tRNA(Cys), cytoplasmic + 10 tRNA(His), cytoplasmic + 20 tRNA(Tyr), cytoplasmic + 32 tRNA(Ala), cytoplasmic + 25 tRNA(Asn), cytoplasmic + 10 tRNA(Gln), cytoplasmic + 46 tRNA(Gly), cytoplasmic + 41 tRNA(Lys), cytoplasmic + 18 tRNA(Phe), cytoplasmic + 13 tRNA(Pro), cytoplasmic + 27 tRNA(Ser), cytoplasmic + 30 tRNA(Thr), cytoplasmic + 24 tRNA(Asp), cytoplasmic + KLMA 10787 peptide + 15 s_1583 + 36 s_1591  (cytoplasm)

14896. r_KLMA_10788_peptide_translation
   903 ATP + 1806 H2O + 903 GTP + 29 Val-tRNA(Val) + 51 Ile-tRNA(Ile) + 44 Leu-tRNA(Leu) + 15 Trp-tRNA(Trp) + 17 Met-tRNA(Met) + 14 Cys-tRNA(Cys) + 7 His-tRNA(His) + 24 Tyr-tRNA(Tyr) + 27 Ala-tRNA(Ala) + 21 Asn-tRNA(Asn) + 15 Gln-tRNA(Gln) + 22 Gly-tRNA(Gly) + 21 Lys-tRNA(Lys) + 36 Phe-tRNA(Phe) + 15 Pro-tRNA(Pro) + 29 Ser-tRNA(Ser) + 28 Thr-tRNA(Thr) + 12 Asp-tRNA(Asp) + 11 s_0428 + 13 s_0748 -> 1806 H+ + 903 ADP + 1806 phosphate + 903 GDP + 29 tRNA(Val), cytoplasmic + 51 tRNA(Ile), cytoplasmic + 44 tRNA(Leu), cytoplasmic + 15 tRNA(Trp), cytoplasmic + 17 tRNA(Met), cytoplasmic + 14 tRNA(Cys), cytoplasmic + 7 tRNA(His), cytoplasmic + 24 tRNA(Tyr), cytoplasmic + 27 tRNA(Ala), cytoplasmic + 21 tRNA(Asn), cytoplasmic + 15 tRNA(Gln), cytoplasmic + 22 tRNA(Gly), cytoplasmic + 21 tRNA(Lys), cytoplasmic + 36 tRNA(Phe), cytoplasmic + 15 tRNA(Pro), cytoplasmic + 29 tRNA(Ser), cytoplasmic + 28 tRNA(Thr), cytoplasmic + 12 tRNA(Asp), cytoplasmic + KLMA 10788 peptide + 11 s_1583 + 13 s_1591  (cytoplasm)

14897. r_KLMA_10789_peptide_translation
   1169 ATP + 2338 H2O + 1169 GTP + 44 Val-tRNA(Val) + 47 Ile-tRNA(Ile) + 61 Leu-tRNA(Leu) + 11 Trp-tRNA(Trp) + 17 Met-tRNA(Met) + 13 Cys-tRNA(Cys) + 8 His-tRNA(His) + 15 Tyr-tRNA(Tyr) + 41 Ala-tRNA(Ala) + 28 Asn-tRNA(Asn) + 14 Gln-tRNA(Gln) + 44 Gly-tRNA(Gly) + 30 Lys-tRNA(Lys) + 35 Phe-tRNA(Phe) + 32 Pro-tRNA(Pro) + 52 Ser-tRNA(Ser) + 35 Thr-tRNA(Thr) + 14 Asp-tRNA(Asp) + 18 s_0428 + 25 s_0748 -> 2338 H+ + 1169 ADP + 2338 phosphate + 1169 GDP + 44 tRNA(Val), cytoplasmic + 47 tRNA(Ile), cytoplasmic + 61 tRNA(Leu), cytoplasmic + 11 tRNA(Trp), cytoplasmic + 17 tRNA(Met), cytoplasmic + 13 tRNA(Cys), cytoplasmic + 8 tRNA(His), cytoplasmic + 15 tRNA(Tyr), cytoplasmic + 41 tRNA(Ala), cytoplasmic + 28 tRNA(Asn), cytoplasmic + 14 tRNA(Gln), cytoplasmic + 44 tRNA(Gly), cytoplasmic + 30 tRNA(Lys), cytoplasmic + 35 tRNA(Phe), cytoplasmic + 32 tRNA(Pro), cytoplasmic + 52 tRNA(Ser), cytoplasmic + 35 tRNA(Thr), cytoplasmic + 14 tRNA(Asp), cytoplasmic + KLMA 10789 peptide + 18 s_1583 + 25 s_1591  (cytoplasm)

14898. r_KLMA_10794_peptide_translation
   1663 ATP + 3326 H2O + 1663 GTP + 49 Val-tRNA(Val) + 49 Ile-tRNA(Ile) + 100 Leu-tRNA(Leu) + 3 Trp-tRNA(Trp) + 19 Met-tRNA(Met) + 8 Cys-tRNA(Cys) + 21 His-tRNA(His) + 23 Tyr-tRNA(Tyr) + 35 Ala-tRNA(Ala) + 50 Asn-tRNA(Asn) + 36 Gln-tRNA(Gln) + 26 Gly-tRNA(Gly) + 68 Lys-tRNA(Lys) + 34 Phe-tRNA(Phe) + 30 Pro-tRNA(Pro) + 87 Ser-tRNA(Ser) + 36 Thr-tRNA(Thr) + 62 Asp-tRNA(Asp) + 37 s_0428 + 58 s_0748 -> 3326 H+ + 1663 ADP + 3326 phosphate + 1663 GDP + 49 tRNA(Val), cytoplasmic + 49 tRNA(Ile), cytoplasmic + 100 tRNA(Leu), cytoplasmic + 3 tRNA(Trp), cytoplasmic + 19 tRNA(Met), cytoplasmic + 8 tRNA(Cys), cytoplasmic + 21 tRNA(His), cytoplasmic + 23 tRNA(Tyr), cytoplasmic + 35 tRNA(Ala), cytoplasmic + 50 tRNA(Asn), cytoplasmic + 36 tRNA(Gln), cytoplasmic + 26 tRNA(Gly), cytoplasmic + 68 tRNA(Lys), cytoplasmic + 34 tRNA(Phe), cytoplasmic + 30 tRNA(Pro), cytoplasmic + 87 tRNA(Ser), cytoplasmic + 36 tRNA(Thr), cytoplasmic + 62 tRNA(Asp), cytoplasmic + KLMA 10794 peptide + 37 s_1583 + 58 s_1591  (cytoplasm)

14899. r_KLMA_10797_peptide_translation
   951 ATP + 1902 H2O + 951 GTP + 35 Val-tRNA(Val) + 33 Ile-tRNA(Ile) + 47 Leu-tRNA(Leu) + 3 Trp-tRNA(Trp) + 10 Met-tRNA(Met) + 5 Cys-tRNA(Cys) + 7 His-tRNA(His) + 15 Tyr-tRNA(Tyr) + 21 Ala-tRNA(Ala) + 23 Asn-tRNA(Asn) + 28 Gln-tRNA(Gln) + 32 Gly-tRNA(Gly) + 35 Lys-tRNA(Lys) + 28 Phe-tRNA(Phe) + 13 Pro-tRNA(Pro) + 40 Ser-tRNA(Ser) + 25 Thr-tRNA(Thr) + 28 Asp-tRNA(Asp) + 24 s_0428 + 23 s_0748 -> 1902 H+ + 951 ADP + 1902 phosphate + 951 GDP + 35 tRNA(Val), cytoplasmic + 33 tRNA(Ile), cytoplasmic + 47 tRNA(Leu), cytoplasmic + 3 tRNA(Trp), cytoplasmic + 10 tRNA(Met), cytoplasmic + 5 tRNA(Cys), cytoplasmic + 7 tRNA(His), cytoplasmic + 15 tRNA(Tyr), cytoplasmic + 21 tRNA(Ala), cytoplasmic + 23 tRNA(Asn), cytoplasmic + 28 tRNA(Gln), cytoplasmic + 32 tRNA(Gly), cytoplasmic + 35 tRNA(Lys), cytoplasmic + 28 tRNA(Phe), cytoplasmic + 13 tRNA(Pro), cytoplasmic + 40 tRNA(Ser), cytoplasmic + 25 tRNA(Thr), cytoplasmic + 28 tRNA(Asp), cytoplasmic + KLMA 10797 peptide + 24 s_1583 + 23 s_1591  (cytoplasm)

14900. r_KLMA_10804_peptide_translation
   629 ATP + 1258 H2O + 629 GTP + 33 Val-tRNA(Val) + 19 Ile-tRNA(Ile) + 25 Leu-tRNA(Leu) + Trp-tRNA(Trp) + 9 Met-tRNA(Met) + 6 Cys-tRNA(Cys) + 9 His-tRNA(His) + 13 Tyr-tRNA(Tyr) + 25 Ala-tRNA(Ala) + 9 Asn-tRNA(Asn) + 18 Gln-tRNA(Gln) + 23 Gly-tRNA(Gly) + 19 Lys-tRNA(Lys) + 11 Phe-tRNA(Phe) + 13 Pro-tRNA(Pro) + 26 Ser-tRNA(Ser) + 14 Thr-tRNA(Thr) + 17 Asp-tRNA(Asp) + 12 s_0428 + 12 s_0748 -> 1258 H+ + 629 ADP + 1258 phosphate + 629 GDP + 33 tRNA(Val), cytoplasmic + 19 tRNA(Ile), cytoplasmic + 25 tRNA(Leu), cytoplasmic + tRNA(Trp), cytoplasmic + 9 tRNA(Met), cytoplasmic + 6 tRNA(Cys), cytoplasmic + 9 tRNA(His), cytoplasmic + 13 tRNA(Tyr), cytoplasmic + 25 tRNA(Ala), cytoplasmic + 9 tRNA(Asn), cytoplasmic + 18 tRNA(Gln), cytoplasmic + 23 tRNA(Gly), cytoplasmic + 19 tRNA(Lys), cytoplasmic + 11 tRNA(Phe), cytoplasmic + 13 tRNA(Pro), cytoplasmic + 26 tRNA(Ser), cytoplasmic + 14 tRNA(Thr), cytoplasmic + 17 tRNA(Asp), cytoplasmic + KLMA 10804 peptide + 12 s_1583 + 12 s_1591  (cytoplasm)

14901. r_KLMA_10807_peptide_translation
   1463 ATP + 2926 H2O + 1463 GTP + 39 Val-tRNA(Val) + 50 Ile-tRNA(Ile) + 67 Leu-tRNA(Leu) + 6 Trp-tRNA(Trp) + 13 Met-tRNA(Met) + 10 Cys-tRNA(Cys) + 16 His-tRNA(His) + 22 Tyr-tRNA(Tyr) + 37 Ala-tRNA(Ala) + 43 Asn-tRNA(Asn) + 30 Gln-tRNA(Gln) + 34 Gly-tRNA(Gly) + 60 Lys-tRNA(Lys) + 49 Phe-tRNA(Phe) + 37 Pro-tRNA(Pro) + 55 Ser-tRNA(Ser) + 44 Thr-tRNA(Thr) + 38 Asp-tRNA(Asp) + 34 s_0428 + 47 s_0748 -> 2926 H+ + 1463 ADP + 2926 phosphate + 1463 GDP + 39 tRNA(Val), cytoplasmic + 50 tRNA(Ile), cytoplasmic + 67 tRNA(Leu), cytoplasmic + 6 tRNA(Trp), cytoplasmic + 13 tRNA(Met), cytoplasmic + 10 tRNA(Cys), cytoplasmic + 16 tRNA(His), cytoplasmic + 22 tRNA(Tyr), cytoplasmic + 37 tRNA(Ala), cytoplasmic + 43 tRNA(Asn), cytoplasmic + 30 tRNA(Gln), cytoplasmic + 34 tRNA(Gly), cytoplasmic + 60 tRNA(Lys), cytoplasmic + 49 tRNA(Phe), cytoplasmic + 37 tRNA(Pro), cytoplasmic + 55 tRNA(Ser), cytoplasmic + 44 tRNA(Thr), cytoplasmic + 38 tRNA(Asp), cytoplasmic + KLMA 10807 peptide + 34 s_1583 + 47 s_1591  (cytoplasm)

14902. r_KLMA_10811_peptide_translation
   407 ATP + 814 H2O + 407 GTP + 14 Val-tRNA(Val) + 15 Ile-tRNA(Ile) + 22 Leu-tRNA(Leu) + 2 Trp-tRNA(Trp) + 4 Met-tRNA(Met) + 3 Cys-tRNA(Cys) + 3 His-tRNA(His) + 12 Tyr-tRNA(Tyr) + 11 Ala-tRNA(Ala) + 11 Asn-tRNA(Asn) + 14 Gln-tRNA(Gln) + 5 Gly-tRNA(Gly) + 18 Lys-tRNA(Lys) + 6 Phe-tRNA(Phe) + 5 Pro-tRNA(Pro) + 11 Ser-tRNA(Ser) + 6 Thr-tRNA(Thr) + 9 Asp-tRNA(Asp) + 12 s_0428 + 20 s_0748 -> 814 H+ + 407 ADP + 814 phosphate + 407 GDP + 14 tRNA(Val), cytoplasmic + 15 tRNA(Ile), cytoplasmic + 22 tRNA(Leu), cytoplasmic + 2 tRNA(Trp), cytoplasmic + 4 tRNA(Met), cytoplasmic + 3 tRNA(Cys), cytoplasmic + 3 tRNA(His), cytoplasmic + 12 tRNA(Tyr), cytoplasmic + 11 tRNA(Ala), cytoplasmic + 11 tRNA(Asn), cytoplasmic + 14 tRNA(Gln), cytoplasmic + 5 tRNA(Gly), cytoplasmic + 18 tRNA(Lys), cytoplasmic + 6 tRNA(Phe), cytoplasmic + 5 tRNA(Pro), cytoplasmic + 11 tRNA(Ser), cytoplasmic + 6 tRNA(Thr), cytoplasmic + 9 tRNA(Asp), cytoplasmic + KLMA 10811 peptide + 12 s_1583 + 20 s_1591  (cytoplasm)

14903. r_KLMA_10818_peptide_translation
   423 ATP + 846 H2O + 423 GTP + 13 Val-tRNA(Val) + 15 Ile-tRNA(Ile) + 20 Leu-tRNA(Leu) + Trp-tRNA(Trp) + 6 Met-tRNA(Met) + 4 Cys-tRNA(Cys) + 5 His-tRNA(His) + 6 Tyr-tRNA(Tyr) + 9 Ala-tRNA(Ala) + 15 Asn-tRNA(Asn) + 14 Gln-tRNA(Gln) + 8 Gly-tRNA(Gly) + 14 Lys-tRNA(Lys) + 15 Phe-tRNA(Phe) + 14 Pro-tRNA(Pro) + 13 Ser-tRNA(Ser) + 9 Thr-tRNA(Thr) + 8 Asp-tRNA(Asp) + 6 s_0428 + 16 s_0748 -> 846 H+ + 423 ADP + 846 phosphate + 423 GDP + 13 tRNA(Val), cytoplasmic + 15 tRNA(Ile), cytoplasmic + 20 tRNA(Leu), cytoplasmic + tRNA(Trp), cytoplasmic + 6 tRNA(Met), cytoplasmic + 4 tRNA(Cys), cytoplasmic + 5 tRNA(His), cytoplasmic + 6 tRNA(Tyr), cytoplasmic + 9 tRNA(Ala), cytoplasmic + 15 tRNA(Asn), cytoplasmic + 14 tRNA(Gln), cytoplasmic + 8 tRNA(Gly), cytoplasmic + 14 tRNA(Lys), cytoplasmic + 15 tRNA(Phe), cytoplasmic + 14 tRNA(Pro), cytoplasmic + 13 tRNA(Ser), cytoplasmic + 9 tRNA(Thr), cytoplasmic + 8 tRNA(Asp), cytoplasmic + KLMA 10818 peptide + 6 s_1583 + 16 s_1591  (cytoplasm)

14904. r_KLMA_10819_peptide_translation
   887 ATP + 1774 H2O + 887 GTP + 30 Val-tRNA(Val) + 34 Ile-tRNA(Ile) + 41 Leu-tRNA(Leu) + 8 Trp-tRNA(Trp) + 9 Met-tRNA(Met) + 7 Cys-tRNA(Cys) + 14 His-tRNA(His) + 20 Tyr-tRNA(Tyr) + 31 Ala-tRNA(Ala) + 20 Asn-tRNA(Asn) + 16 Gln-tRNA(Gln) + 28 Gly-tRNA(Gly) + 30 Lys-tRNA(Lys) + 21 Phe-tRNA(Phe) + 11 Pro-tRNA(Pro) + 34 Ser-tRNA(Ser) + 20 Thr-tRNA(Thr) + 22 Asp-tRNA(Asp) + 14 s_0428 + 33 s_0748 -> 1774 H+ + 887 ADP + 1774 phosphate + 887 GDP + 30 tRNA(Val), cytoplasmic + 34 tRNA(Ile), cytoplasmic + 41 tRNA(Leu), cytoplasmic + 8 tRNA(Trp), cytoplasmic + 9 tRNA(Met), cytoplasmic + 7 tRNA(Cys), cytoplasmic + 14 tRNA(His), cytoplasmic + 20 tRNA(Tyr), cytoplasmic + 31 tRNA(Ala), cytoplasmic + 20 tRNA(Asn), cytoplasmic + 16 tRNA(Gln), cytoplasmic + 28 tRNA(Gly), cytoplasmic + 30 tRNA(Lys), cytoplasmic + 21 tRNA(Phe), cytoplasmic + 11 tRNA(Pro), cytoplasmic + 34 tRNA(Ser), cytoplasmic + 20 tRNA(Thr), cytoplasmic + 22 tRNA(Asp), cytoplasmic + KLMA 10819 peptide + 14 s_1583 + 33 s_1591  (cytoplasm)

14905. r_KLMA_10831_peptide_translation
   1097 ATP + 2194 H2O + 1097 GTP + 40 Val-tRNA(Val) + 63 Ile-tRNA(Ile) + 56 Leu-tRNA(Leu) + 12 Trp-tRNA(Trp) + 13 Met-tRNA(Met) + 7 Cys-tRNA(Cys) + 8 His-tRNA(His) + 25 Tyr-tRNA(Tyr) + 37 Ala-tRNA(Ala) + 31 Asn-tRNA(Asn) + 15 Gln-tRNA(Gln) + 23 Gly-tRNA(Gly) + 32 Lys-tRNA(Lys) + 32 Phe-tRNA(Phe) + 15 Pro-tRNA(Pro) + 44 Ser-tRNA(Ser) + 38 Thr-tRNA(Thr) + 19 Asp-tRNA(Asp) + 18 s_0428 + 20 s_0748 -> 2194 H+ + 1097 ADP + 2194 phosphate + 1097 GDP + 40 tRNA(Val), cytoplasmic + 63 tRNA(Ile), cytoplasmic + 56 tRNA(Leu), cytoplasmic + 12 tRNA(Trp), cytoplasmic + 13 tRNA(Met), cytoplasmic + 7 tRNA(Cys), cytoplasmic + 8 tRNA(His), cytoplasmic + 25 tRNA(Tyr), cytoplasmic + 37 tRNA(Ala), cytoplasmic + 31 tRNA(Asn), cytoplasmic + 15 tRNA(Gln), cytoplasmic + 23 tRNA(Gly), cytoplasmic + 32 tRNA(Lys), cytoplasmic + 32 tRNA(Phe), cytoplasmic + 15 tRNA(Pro), cytoplasmic + 44 tRNA(Ser), cytoplasmic + 38 tRNA(Thr), cytoplasmic + 19 tRNA(Asp), cytoplasmic + KLMA 10831 peptide + 18 s_1583 + 20 s_1591  (cytoplasm)

14906. r_KLMA_10832_peptide_translation
   633 ATP + 1266 H2O + 633 GTP + 20 Val-tRNA(Val) + 22 Ile-tRNA(Ile) + 28 Leu-tRNA(Leu) + 10 Met-tRNA(Met) + 4 Cys-tRNA(Cys) + 4 His-tRNA(His) + 12 Tyr-tRNA(Tyr) + 20 Ala-tRNA(Ala) + 17 Asn-tRNA(Asn) + 11 Gln-tRNA(Gln) + 27 Gly-tRNA(Gly) + 23 Lys-tRNA(Lys) + 19 Phe-tRNA(Phe) + 17 Pro-tRNA(Pro) + 22 Ser-tRNA(Ser) + 15 Thr-tRNA(Thr) + 15 Asp-tRNA(Asp) + 10 s_0428 + 20 s_0748 -> 1266 H+ + 633 ADP + 1266 phosphate + 633 GDP + 20 tRNA(Val), cytoplasmic + 22 tRNA(Ile), cytoplasmic + 28 tRNA(Leu), cytoplasmic + 10 tRNA(Met), cytoplasmic + 4 tRNA(Cys), cytoplasmic + 4 tRNA(His), cytoplasmic + 12 tRNA(Tyr), cytoplasmic + 20 tRNA(Ala), cytoplasmic + 17 tRNA(Asn), cytoplasmic + 11 tRNA(Gln), cytoplasmic + 27 tRNA(Gly), cytoplasmic + 23 tRNA(Lys), cytoplasmic + 19 tRNA(Phe), cytoplasmic + 17 tRNA(Pro), cytoplasmic + 22 tRNA(Ser), cytoplasmic + 15 tRNA(Thr), cytoplasmic + 15 tRNA(Asp), cytoplasmic + KLMA 10832 peptide + 10 s_1583 + 20 s_1591  (cytoplasm)

14907. r_KLMA_10834_peptide_translation
   967 ATP + 1934 H2O + 967 GTP + 23 Val-tRNA(Val) + 16 Ile-tRNA(Ile) + 51 Leu-tRNA(Leu) + 5 Trp-tRNA(Trp) + 8 Met-tRNA(Met) + 9 Cys-tRNA(Cys) + 12 His-tRNA(His) + 31 Tyr-tRNA(Tyr) + 28 Ala-tRNA(Ala) + 40 Asn-tRNA(Asn) + 18 Gln-tRNA(Gln) + 27 Gly-tRNA(Gly) + 30 Lys-tRNA(Lys) + 27 Phe-tRNA(Phe) + 15 Pro-tRNA(Pro) + 53 Ser-tRNA(Ser) + 25 Thr-tRNA(Thr) + 21 Asp-tRNA(Asp) + 9 s_0428 + 35 s_0748 -> 1934 H+ + 967 ADP + 1934 phosphate + 967 GDP + 23 tRNA(Val), cytoplasmic + 16 tRNA(Ile), cytoplasmic + 51 tRNA(Leu), cytoplasmic + 5 tRNA(Trp), cytoplasmic + 8 tRNA(Met), cytoplasmic + 9 tRNA(Cys), cytoplasmic + 12 tRNA(His), cytoplasmic + 31 tRNA(Tyr), cytoplasmic + 28 tRNA(Ala), cytoplasmic + 40 tRNA(Asn), cytoplasmic + 18 tRNA(Gln), cytoplasmic + 27 tRNA(Gly), cytoplasmic + 30 tRNA(Lys), cytoplasmic + 27 tRNA(Phe), cytoplasmic + 15 tRNA(Pro), cytoplasmic + 53 tRNA(Ser), cytoplasmic + 25 tRNA(Thr), cytoplasmic + 21 tRNA(Asp), cytoplasmic + KLMA 10834 peptide + 9 s_1583 + 35 s_1591  (cytoplasm)

14908. r_KLMA_10836_peptide_translation
   1041 ATP + 2082 H2O + 1041 GTP + 38 Val-tRNA(Val) + 34 Ile-tRNA(Ile) + 46 Leu-tRNA(Leu) + 15 Trp-tRNA(Trp) + 19 Met-tRNA(Met) + 13 Cys-tRNA(Cys) + 8 His-tRNA(His) + 24 Tyr-tRNA(Tyr) + 50 Ala-tRNA(Ala) + 25 Asn-tRNA(Asn) + 7 Gln-tRNA(Gln) + 49 Gly-tRNA(Gly) + 16 Lys-tRNA(Lys) + 37 Phe-tRNA(Phe) + 16 Pro-tRNA(Pro) + 45 Ser-tRNA(Ser) + 30 Thr-tRNA(Thr) + 13 Asp-tRNA(Asp) + 16 s_0428 + 19 s_0748 -> 2082 H+ + 1041 ADP + 2082 phosphate + 1041 GDP + 38 tRNA(Val), cytoplasmic + 34 tRNA(Ile), cytoplasmic + 46 tRNA(Leu), cytoplasmic + 15 tRNA(Trp), cytoplasmic + 19 tRNA(Met), cytoplasmic + 13 tRNA(Cys), cytoplasmic + 8 tRNA(His), cytoplasmic + 24 tRNA(Tyr), cytoplasmic + 50 tRNA(Ala), cytoplasmic + 25 tRNA(Asn), cytoplasmic + 7 tRNA(Gln), cytoplasmic + 49 tRNA(Gly), cytoplasmic + 16 tRNA(Lys), cytoplasmic + 37 tRNA(Phe), cytoplasmic + 16 tRNA(Pro), cytoplasmic + 45 tRNA(Ser), cytoplasmic + 30 tRNA(Thr), cytoplasmic + 13 tRNA(Asp), cytoplasmic + KLMA 10836 peptide + 16 s_1583 + 19 s_1591  (cytoplasm)

14909. r_KLMA_20004_peptide_translation
   1589 ATP + 3178 H2O + 1589 GTP + 66 Val-tRNA(Val) + 65 Ile-tRNA(Ile) + 66 Leu-tRNA(Leu) + 25 Trp-tRNA(Trp) + 19 Met-tRNA(Met) + 11 Cys-tRNA(Cys) + 16 His-tRNA(His) + 45 Tyr-tRNA(Tyr) + 54 Ala-tRNA(Ala) + 44 Asn-tRNA(Asn) + 23 Gln-tRNA(Gln) + 47 Gly-tRNA(Gly) + 40 Lys-tRNA(Lys) + 61 Phe-tRNA(Phe) + 40 Pro-tRNA(Pro) + 59 Ser-tRNA(Ser) + 40 Thr-tRNA(Thr) + 32 Asp-tRNA(Asp) + 21 s_0428 + 20 s_0748 -> 3178 H+ + 1589 ADP + 3178 phosphate + 1589 GDP + 66 tRNA(Val), cytoplasmic + 65 tRNA(Ile), cytoplasmic + 66 tRNA(Leu), cytoplasmic + 25 tRNA(Trp), cytoplasmic + 19 tRNA(Met), cytoplasmic + 11 tRNA(Cys), cytoplasmic + 16 tRNA(His), cytoplasmic + 45 tRNA(Tyr), cytoplasmic + 54 tRNA(Ala), cytoplasmic + 44 tRNA(Asn), cytoplasmic + 23 tRNA(Gln), cytoplasmic + 47 tRNA(Gly), cytoplasmic + 40 tRNA(Lys), cytoplasmic + 61 tRNA(Phe), cytoplasmic + 40 tRNA(Pro), cytoplasmic + 59 tRNA(Ser), cytoplasmic + 40 tRNA(Thr), cytoplasmic + 32 tRNA(Asp), cytoplasmic + KLMA 20004 peptide + 21 s_1583 + 20 s_1591  (cytoplasm)

14910. r_KLMA_20005_peptide_translation
   839 ATP + 1678 H2O + 839 GTP + 25 Val-tRNA(Val) + 33 Ile-tRNA(Ile) + 38 Leu-tRNA(Leu) + 10 Met-tRNA(Met) + 5 Cys-tRNA(Cys) + 13 His-tRNA(His) + 16 Tyr-tRNA(Tyr) + 40 Ala-tRNA(Ala) + 25 Asn-tRNA(Asn) + 13 Gln-tRNA(Gln) + 30 Gly-tRNA(Gly) + 30 Lys-tRNA(Lys) + 13 Phe-tRNA(Phe) + 20 Pro-tRNA(Pro) + 20 Ser-tRNA(Ser) + 27 Thr-tRNA(Thr) + 18 Asp-tRNA(Asp) + 14 s_0428 + 29 s_0748 -> 1678 H+ + 839 ADP + 1678 phosphate + 839 GDP + 25 tRNA(Val), cytoplasmic + 33 tRNA(Ile), cytoplasmic + 38 tRNA(Leu), cytoplasmic + 10 tRNA(Met), cytoplasmic + 5 tRNA(Cys), cytoplasmic + 13 tRNA(His), cytoplasmic + 16 tRNA(Tyr), cytoplasmic + 40 tRNA(Ala), cytoplasmic + 25 tRNA(Asn), cytoplasmic + 13 tRNA(Gln), cytoplasmic + 30 tRNA(Gly), cytoplasmic + 30 tRNA(Lys), cytoplasmic + 13 tRNA(Phe), cytoplasmic + 20 tRNA(Pro), cytoplasmic + 20 tRNA(Ser), cytoplasmic + 27 tRNA(Thr), cytoplasmic + 18 tRNA(Asp), cytoplasmic + KLMA 20005 peptide + 14 s_1583 + 29 s_1591  (cytoplasm)

14911. r_KLMA_20008_peptide_translation
   1481 ATP + 2962 H2O + 1481 GTP + 40 Val-tRNA(Val) + 57 Ile-tRNA(Ile) + 66 Leu-tRNA(Leu) + 23 Trp-tRNA(Trp) + 13 Met-tRNA(Met) + 14 Cys-tRNA(Cys) + 20 His-tRNA(His) + 41 Tyr-tRNA(Tyr) + 41 Ala-tRNA(Ala) + 36 Asn-tRNA(Asn) + 20 Gln-tRNA(Gln) + 38 Gly-tRNA(Gly) + 44 Lys-tRNA(Lys) + 40 Phe-tRNA(Phe) + 33 Pro-tRNA(Pro) + 59 Ser-tRNA(Ser) + 47 Thr-tRNA(Thr) + 37 Asp-tRNA(Asp) + 43 s_0428 + 28 s_0748 -> 2962 H+ + 1481 ADP + 2962 phosphate + 1481 GDP + 40 tRNA(Val), cytoplasmic + 57 tRNA(Ile), cytoplasmic + 66 tRNA(Leu), cytoplasmic + 23 tRNA(Trp), cytoplasmic + 13 tRNA(Met), cytoplasmic + 14 tRNA(Cys), cytoplasmic + 20 tRNA(His), cytoplasmic + 41 tRNA(Tyr), cytoplasmic + 41 tRNA(Ala), cytoplasmic + 36 tRNA(Asn), cytoplasmic + 20 tRNA(Gln), cytoplasmic + 38 tRNA(Gly), cytoplasmic + 44 tRNA(Lys), cytoplasmic + 40 tRNA(Phe), cytoplasmic + 33 tRNA(Pro), cytoplasmic + 59 tRNA(Ser), cytoplasmic + 47 tRNA(Thr), cytoplasmic + 37 tRNA(Asp), cytoplasmic + KLMA 20008 peptide + 43 s_1583 + 28 s_1591  (cytoplasm)

14912. r_KLMA_20009_peptide_translation
   555 ATP + 1110 H2O + 555 GTP + 16 Val-tRNA(Val) + 16 Ile-tRNA(Ile) + 29 Leu-tRNA(Leu) + 5 Trp-tRNA(Trp) + 5 Met-tRNA(Met) + Cys-tRNA(Cys) + 6 His-tRNA(His) + 7 Tyr-tRNA(Tyr) + 25 Ala-tRNA(Ala) + 9 Asn-tRNA(Asn) + 9 Gln-tRNA(Gln) + 27 Gly-tRNA(Gly) + 9 Lys-tRNA(Lys) + 30 Phe-tRNA(Phe) + 11 Pro-tRNA(Pro) + 19 Ser-tRNA(Ser) + 22 Thr-tRNA(Thr) + 8 Asp-tRNA(Asp) + 10 s_0428 + 13 s_0748 -> 1110 H+ + 555 ADP + 1110 phosphate + 555 GDP + 16 tRNA(Val), cytoplasmic + 16 tRNA(Ile), cytoplasmic + 29 tRNA(Leu), cytoplasmic + 5 tRNA(Trp), cytoplasmic + 5 tRNA(Met), cytoplasmic + tRNA(Cys), cytoplasmic + 6 tRNA(His), cytoplasmic + 7 tRNA(Tyr), cytoplasmic + 25 tRNA(Ala), cytoplasmic + 9 tRNA(Asn), cytoplasmic + 9 tRNA(Gln), cytoplasmic + 27 tRNA(Gly), cytoplasmic + 9 tRNA(Lys), cytoplasmic + 30 tRNA(Phe), cytoplasmic + 11 tRNA(Pro), cytoplasmic + 19 tRNA(Ser), cytoplasmic + 22 tRNA(Thr), cytoplasmic + 8 tRNA(Asp), cytoplasmic + KLMA 20009 peptide + 10 s_1583 + 13 s_1591  (cytoplasm)

14913. r_KLMA_20023_peptide_translation
   1769 ATP + 3538 H2O + 1769 GTP + 55 Val-tRNA(Val) + 56 Ile-tRNA(Ile) + 87 Leu-tRNA(Leu) + 20 Trp-tRNA(Trp) + 18 Met-tRNA(Met) + 11 Cys-tRNA(Cys) + 16 His-tRNA(His) + 32 Tyr-tRNA(Tyr) + 54 Ala-tRNA(Ala) + 43 Asn-tRNA(Asn) + 38 Gln-tRNA(Gln) + 48 Gly-tRNA(Gly) + 68 Lys-tRNA(Lys) + 31 Phe-tRNA(Phe) + 37 Pro-tRNA(Pro) + 72 Ser-tRNA(Ser) + 46 Thr-tRNA(Thr) + 54 Asp-tRNA(Asp) + 38 s_0428 + 60 s_0748 -> 3538 H+ + 1769 ADP + 3538 phosphate + 1769 GDP + 55 tRNA(Val), cytoplasmic + 56 tRNA(Ile), cytoplasmic + 87 tRNA(Leu), cytoplasmic + 20 tRNA(Trp), cytoplasmic + 18 tRNA(Met), cytoplasmic + 11 tRNA(Cys), cytoplasmic + 16 tRNA(His), cytoplasmic + 32 tRNA(Tyr), cytoplasmic + 54 tRNA(Ala), cytoplasmic + 43 tRNA(Asn), cytoplasmic + 38 tRNA(Gln), cytoplasmic + 48 tRNA(Gly), cytoplasmic + 68 tRNA(Lys), cytoplasmic + 31 tRNA(Phe), cytoplasmic + 37 tRNA(Pro), cytoplasmic + 72 tRNA(Ser), cytoplasmic + 46 tRNA(Thr), cytoplasmic + 54 tRNA(Asp), cytoplasmic + KLMA 20023 peptide + 38 s_1583 + 60 s_1591  (cytoplasm)

14914. r_KLMA_20033_peptide_translation
   987 ATP + 1974 H2O + 987 GTP + 32 Val-tRNA(Val) + 23 Ile-tRNA(Ile) + 66 Leu-tRNA(Leu) + 11 Trp-tRNA(Trp) + 14 Met-tRNA(Met) + Cys-tRNA(Cys) + 9 His-tRNA(His) + 9 Tyr-tRNA(Tyr) + 43 Ala-tRNA(Ala) + 17 Asn-tRNA(Asn) + 13 Gln-tRNA(Gln) + 38 Gly-tRNA(Gly) + 36 Lys-tRNA(Lys) + 26 Phe-tRNA(Phe) + 21 Pro-tRNA(Pro) + 41 Ser-tRNA(Ser) + 34 Thr-tRNA(Thr) + 9 Asp-tRNA(Asp) + 26 s_0428 + 24 s_0748 -> 1974 H+ + 987 ADP + 1974 phosphate + 987 GDP + 32 tRNA(Val), cytoplasmic + 23 tRNA(Ile), cytoplasmic + 66 tRNA(Leu), cytoplasmic + 11 tRNA(Trp), cytoplasmic + 14 tRNA(Met), cytoplasmic + tRNA(Cys), cytoplasmic + 9 tRNA(His), cytoplasmic + 9 tRNA(Tyr), cytoplasmic + 43 tRNA(Ala), cytoplasmic + 17 tRNA(Asn), cytoplasmic + 13 tRNA(Gln), cytoplasmic + 38 tRNA(Gly), cytoplasmic + 36 tRNA(Lys), cytoplasmic + 26 tRNA(Phe), cytoplasmic + 21 tRNA(Pro), cytoplasmic + 41 tRNA(Ser), cytoplasmic + 34 tRNA(Thr), cytoplasmic + 9 tRNA(Asp), cytoplasmic + KLMA 20033 peptide + 26 s_1583 + 24 s_1591  (cytoplasm)

14915. r_KLMA_20042_peptide_translation
   1049 ATP + 2098 H2O + 1049 GTP + 40 Val-tRNA(Val) + 31 Ile-tRNA(Ile) + 44 Leu-tRNA(Leu) + 5 Trp-tRNA(Trp) + 12 Met-tRNA(Met) + 4 Cys-tRNA(Cys) + 17 His-tRNA(His) + 15 Tyr-tRNA(Tyr) + 38 Ala-tRNA(Ala) + 25 Asn-tRNA(Asn) + 16 Gln-tRNA(Gln) + 35 Gly-tRNA(Gly) + 29 Lys-tRNA(Lys) + 21 Phe-tRNA(Phe) + 34 Pro-tRNA(Pro) + 34 Ser-tRNA(Ser) + 30 Thr-tRNA(Thr) + 34 Asp-tRNA(Asp) + 27 s_0428 + 33 s_0748 -> 2098 H+ + 1049 ADP + 2098 phosphate + 1049 GDP + 40 tRNA(Val), cytoplasmic + 31 tRNA(Ile), cytoplasmic + 44 tRNA(Leu), cytoplasmic + 5 tRNA(Trp), cytoplasmic + 12 tRNA(Met), cytoplasmic + 4 tRNA(Cys), cytoplasmic + 17 tRNA(His), cytoplasmic + 15 tRNA(Tyr), cytoplasmic + 38 tRNA(Ala), cytoplasmic + 25 tRNA(Asn), cytoplasmic + 16 tRNA(Gln), cytoplasmic + 35 tRNA(Gly), cytoplasmic + 29 tRNA(Lys), cytoplasmic + 21 tRNA(Phe), cytoplasmic + 34 tRNA(Pro), cytoplasmic + 34 tRNA(Ser), cytoplasmic + 30 tRNA(Thr), cytoplasmic + 34 tRNA(Asp), cytoplasmic + KLMA 20042 peptide + 27 s_1583 + 33 s_1591  (cytoplasm)

14916. r_KLMA_20043_peptide_translation
   729 ATP + 1458 H2O + 729 GTP + 19 Val-tRNA(Val) + 23 Ile-tRNA(Ile) + 45 Leu-tRNA(Leu) + 2 Trp-tRNA(Trp) + 11 Met-tRNA(Met) + 4 Cys-tRNA(Cys) + 7 His-tRNA(His) + 8 Tyr-tRNA(Tyr) + 22 Ala-tRNA(Ala) + 12 Asn-tRNA(Asn) + 23 Gln-tRNA(Gln) + 24 Gly-tRNA(Gly) + 24 Lys-tRNA(Lys) + 15 Phe-tRNA(Phe) + 20 Pro-tRNA(Pro) + 24 Ser-tRNA(Ser) + 23 Thr-tRNA(Thr) + 20 Asp-tRNA(Asp) + 17 s_0428 + 21 s_0748 -> 1458 H+ + 729 ADP + 1458 phosphate + 729 GDP + 19 tRNA(Val), cytoplasmic + 23 tRNA(Ile), cytoplasmic + 45 tRNA(Leu), cytoplasmic + 2 tRNA(Trp), cytoplasmic + 11 tRNA(Met), cytoplasmic + 4 tRNA(Cys), cytoplasmic + 7 tRNA(His), cytoplasmic + 8 tRNA(Tyr), cytoplasmic + 22 tRNA(Ala), cytoplasmic + 12 tRNA(Asn), cytoplasmic + 23 tRNA(Gln), cytoplasmic + 24 tRNA(Gly), cytoplasmic + 24 tRNA(Lys), cytoplasmic + 15 tRNA(Phe), cytoplasmic + 20 tRNA(Pro), cytoplasmic + 24 tRNA(Ser), cytoplasmic + 23 tRNA(Thr), cytoplasmic + 20 tRNA(Asp), cytoplasmic + KLMA 20043 peptide + 17 s_1583 + 21 s_1591  (cytoplasm)

14917. r_KLMA_20046_peptide_translation
   1421 ATP + 2842 H2O + 1421 GTP + 62 Val-tRNA(Val) + 40 Ile-tRNA(Ile) + 62 Leu-tRNA(Leu) + 5 Trp-tRNA(Trp) + 12 Met-tRNA(Met) + 5 Cys-tRNA(Cys) + 19 His-tRNA(His) + 19 Tyr-tRNA(Tyr) + 62 Ala-tRNA(Ala) + 22 Asn-tRNA(Asn) + 30 Gln-tRNA(Gln) + 70 Gly-tRNA(Gly) + 42 Lys-tRNA(Lys) + 28 Phe-tRNA(Phe) + 31 Pro-tRNA(Pro) + 47 Ser-tRNA(Ser) + 38 Thr-tRNA(Thr) + 37 Asp-tRNA(Asp) + 31 s_0428 + 48 s_0748 -> 2842 H+ + 1421 ADP + 2842 phosphate + 1421 GDP + 62 tRNA(Val), cytoplasmic + 40 tRNA(Ile), cytoplasmic + 62 tRNA(Leu), cytoplasmic + 5 tRNA(Trp), cytoplasmic + 12 tRNA(Met), cytoplasmic + 5 tRNA(Cys), cytoplasmic + 19 tRNA(His), cytoplasmic + 19 tRNA(Tyr), cytoplasmic + 62 tRNA(Ala), cytoplasmic + 22 tRNA(Asn), cytoplasmic + 30 tRNA(Gln), cytoplasmic + 70 tRNA(Gly), cytoplasmic + 42 tRNA(Lys), cytoplasmic + 28 tRNA(Phe), cytoplasmic + 31 tRNA(Pro), cytoplasmic + 47 tRNA(Ser), cytoplasmic + 38 tRNA(Thr), cytoplasmic + 37 tRNA(Asp), cytoplasmic + KLMA 20046 peptide + 31 s_1583 + 48 s_1591  (cytoplasm)